Tryptophan metabolism in Eubacterium rectale DSM 17629
Subsystem of AGORA2 Eubacterium rectale DSM 17629, a genome-scale metabolic model of Eubacterium rectale DSM 17629, version 2.01. It holds 9 reactions and 12 genes.

1. Acetyl Coenzyme A C-Acetyltransferase, EC 2.3.1.9
   2 Acetyl-CoA <=> Acetoacetyl-CoA + CoA  (cytosol)
   Genes: EUR_03510 or EUR_03510
   Rhea 21039; KEGG R00238; MetaNetX MNXR95194

2. anthranilate synthase, EC 4.1.3.27
   chorismate + L-glutamine => anthranilate + L-glutamate + H+ + Pyruvate  (cytosol)
   Genes: 657318.4.536_1.peg or 657318.4.537_2.peg
   MetaNetX MNXR32743

3. anthranilate phosphoribosyltransferase, EC 2.4.2.18
   anthranilate + 5-Phospho-alpha-D-ribose 1-diphosphate => Diphosphate + N-(5-Phospho-D-ribosyl)anthranilate  (cytosol)
   Genes: 657318.4.539_5.peg
   MetaNetX MNXR68365

4. phosphoribosylanthranilate isomerase, EC 5.3.1.24
   N-(5-Phospho-D-ribosyl)anthranilate <=> 1-(2-Carboxyphenylamino)-1-deoxy-D-ribulose 5-phosphate  (cytosol)
   Genes: 657318.4.2978_6.peg or 657318.4.540_9_6.peg
   MetaNetX MNXR4422

5. indole-3-glycerol-phosphate synthase, EC 4.1.1.48
   1-(2-Carboxyphenylamino)-1-deoxy-D-ribulose 5-phosphate + H+ => C-(3-Indolyl)-glycerol 3-phosphate + CO2 + H2O  (cytosol)
   Genes: 657318.4.540_9_6.peg
   MetaNetX MNXR3091

6. tryptophan synthase (indoleglycerol phosphate), EC 4.2.1.20
   C-(3-Indolyl)-glycerol 3-phosphate + L-serine => Glyceraldehyde 3-phosphate + H2O + L-tryptophan  (cytosol)
   Genes: 657318.4.541_11.peg or 657318.4.542_10.peg
   MetaNetX MNXR7565

7. (1S,2R)-1-C-(indol-3-yl)glycerol 3-phosphate, EC 4.2.1.20
   C-(3-Indolyl)-glycerol 3-phosphate <=> Glyceraldehyde 3-phosphate + Indole  (cytosol)
   Genes: EUR_08050 and EUR_08040
   MetaNetX MNXR9546

8. tryptophan synthase (indole), EC 4.2.1.122, 4.2.1.20
   Indole + L-serine => H2O + L-tryptophan  (cytosol)
   Genes: EUR_08050 and EUR_08040

9. anthranilate synthase 2, EC 4.1.3.27
   chorismate + Ammonium => anthranilate + H2O + H+ + Pyruvate  (cytosol)
   Genes: EUR_08010 and EUR_08000
   MetaNetX MNXR81688

Genes: EUR_03510, 657318.4.539_5.peg, 657318.4.536_1.peg, 657318.4.537_2.peg, EUR_08010, EUR_08000, 657318.4.540_9_6.peg, 657318.4.2978_6.peg, 657318.4.541_11.peg, 657318.4.542_10.peg, EUR_08050, EUR_08040